# De Novo Triacylglycerol Biosynthesis TG(a-21:0/17:0/i-18:0) (SMP0106777, PW107818)

Organism: Rattus norvegicus
Category: Metabolic

## Description
A triglyceride (TG, triacylglycerol, TAG, or triacylglyceride) is an ester derived from glycerol and three fatty acids. Triglycerides are the main constituents of body fat in humans and other animals, as well as vegetable fat. They are also present in the blood to enable the bidirectional transference of adipose fat and blood glucose from the liver, and are a major component of human skin oils (Wikipedia). De novo biosynthesis of triglycerides is also known as the phosphatidic acid pathway, and it is mainly associated with the liver and adipose tissue. All membrane-localized enzymes are coloured dark green in the image. First, dihydroxyacetone phosphate (or glycerone phosphate) from glycolysis is used by the cytosolic enzyme glycerol-3-phosphate dehydrogenase [NAD(+)] to synthesize sn-glycerol 3-phosphate. Second, the mitochondrial outer membrane enzyme glycerol-3-phosphate acyltransferase esterifies an acyl-group to the sn-1 position of sn-glycerol 3-phosphate to form 1-acyl-sn-glycerol 3-phosphate (lysophosphatidic acid or LPA). The next three steps are localized to the endoplasmic reticulum membrane. The enzyme 1-acyl-sn-glycerol-3-phosphate acyltransferase converts LPA into phosphatidic acid (1,2-diacyl-sn-glycerol 3-phosphate) by esterifying an acyl-group to the sn-2 position of the glycerol backbone. Next, magnesium-dependent phosphatidate phosphatase catalyzes the conversion of phosphatidic acid into diacylglycerol. Last, the enzyme diacylglycerol O-acyltransferase synthesizes triacylglycerol from diacylglycerol and a fatty acyl-CoA.

## Reactions
1. NADH + Dihydroxyacetone phosphate + Hydrogen Ion => NAD + Glycerol 3-phosphate; catalyst: Glycerol-3-phosphate dehydrogenase [NAD(+)], cytoplasmic (Gpd1l)
2. Anteisoheneicosanoyl-CoA + Glycerol 3-phosphate => Coenzyme A + LPA(a-21:0/0:0); catalyst: Glycerol-3-phosphate acyltransferase 2, mitochondrial (Gpat2)
3. Transport: LPA(a-21:0/0:0) [Mitochondrial Outer Membrane] => LPA(a-21:0/0:0) [Endoplasmic Reticulum Membrane]
4. Heptadecanoyl-CoA + LPA(a-21:0/0:0) => Coenzyme A + PA(a-21:0/17:0); catalyst: 1-acylglycerol-3-phosphate O-acyltransferase 1
5. Water + PA(a-21:0/17:0) => DG(a-21:0/17:0/0:0) + Phosphate; catalyst: Lipin 2
6. Isooctadecanoyl-CoA + DG(a-21:0/17:0/0:0) => TG(a-21:0/17:0/i-18:0) + Coenzyme A; catalyst: Diacylglycerol O-acyltransferase (Dgat1)

## Linked pathways
Glycolysis via Dihydroxyacetone phosphate

## Proteins
Glycerol-3-phosphate dehydrogenase [NAD(+)] (Gpd1l, D3ZAP9); Glycerol-3-phosphate acyltransferase 2, mitochondrial (Gpat2, D3ZI76); 1-acylglycerol-3-phosphate O-acyltransferase 1; Lipin 2; Diacylglycerol O-acyltransferase 1 (Dgat1, Q9ERM3)

## Metabolites
Anteisoheneicosanoyl-CoA; Coenzyme A; DG(a-21:0/17:0/0:0); Dihydroxyacetone phosphate; Glycerol 3-phosphate; Heptadecanoyl-CoA; Hydrogen Ion; Isooctadecanoyl-CoA; LPA(a-21:0/0:0); NAD; NADH; PA(a-21:0/17:0); Phosphate; TG(a-21:0/17:0/i-18:0); Water